One subsystem of OGlcnModel (HelgeMonsson/MasterThesis), a genome-scale metabolic model of Escherichia coli str. K-12 substr. MG1655: 5 reactions and 4 genes.
The model file names no subsystems; reactions are grouped by the subsystem or pathway that their identifiers have in BiGG, VMH, KEGG or MetaCyc, so a group may be only a fragment of its pathway.

reaction | equation | compartment | EC | gene rule | PMID
Dehydroglycine Hydratase | Dehydroglycine + H2O + H+ → Glyoxylate + Ammonium | cytosol | - | none (spontaneous) | -
Glyoxalate carboligase | 2 Glyoxylate + H+ → 2-Hydroxy-3-oxopropanoate + CO2 | cytosol | 4.1.1.47 | gcl [b0507] | -
Glycolate dehydrogenase (NAD) | Glyoxylate + H+ + NADH → Glycolate + NAD+ | cytosol | 1.1.1.26, 1.1.1.29, 1.1.1.79 | ghrB [b3553] or ghrA [b1033] | -
Glycolate dehydrogenase (NADP) | Glyoxylate + H+ + NADPH → Glycolate + NADP+ | cytosol | 1.1.1.79 | ghrA [b1033] or ghrB [b3553] | -
Glycerate kinase | ATP + (R)-Glycerate → 3-Phospho-D-glycerate + ADP + H+ | cytosol | 2.7.1.31 | glxK [b0514] | -

Subsystem: Glyoxylate Metabolism